Pyrimidine metabolism - Cronobacter malonaticus CMCC45402
KEGG pathway csi00240
Organism: Cronobacter malonaticus CMCC45402 (Prokaryotes > Bacteria > Enterobacteria > Cronobacter)
Projected from a reference pathway through KEGG orthologs, so not all of it need apply to this organism.
Class: Metabolism > Nucleotide metabolism

De novo pyrimidine biosynthesis, glutamine (+ PRPP) => UMP (module M00051, complete in this genome)
1. L-Glutamine => Carbamoyl phosphate. 2 ATP + L-Glutamine + HCO3- + H2O <=> 2 ADP + Orthophosphate + L-Glutamate + Carbamoyl phosphate (R00575, EC 6.3.5.5). Catalysed by carbamoyl-phosphate synthase large subunit: P262_04858; carbamoyl-phosphate synthase small subunit: P262_04860.
2. Carbamoyl phosphate => N-Carbamoyl-L-aspartate. Carbamoyl phosphate + L-Aspartate <=> Orthophosphate + N-Carbamoyl-L-aspartate (R01397, EC 2.1.3.2). Catalysed by aspartate carbamoyltransferase catalytic subunit: P262_05104; aspartate carbamoyltransferase regulatory subunit: P262_05105.
3. N-Carbamoyl-L-aspartate <=> (S)-Dihydroorotate. (S)-Dihydroorotate + H2O <=> N-Carbamoyl-L-aspartate (R01993, EC 3.5.2.3). Catalysed by dihydroorotase: P262_00808, P262_03504.
4. (S)-Dihydroorotate <=> Orotate. (S)-Dihydroorotate + Quinone <=> Orotate + Hydroquinone (R01868, EC 1.3.5.2). Catalysed by dihydroorotate dehydrogenase: P262_03642.
5. Orotate + 5-Phospho-alpha-D-ribose 1-diphosphate <=> Orotidine 5'-phosphate. Orotidine 5'-phosphate + Diphosphate <=> Orotate + 5-Phospho-alpha-D-ribose 1-diphosphate (R01870, EC 2.4.2.10). Catalysed by orotate phosphoribosyltransferase: P262_05673.
6. Orotidine 5'-phosphate => UMP. Orotidine 5'-phosphate <=> UMP + CO2 (R00965, EC 4.1.1.23). Catalysed by orotidine-5'-phosphate decarboxylase: P262_02583.

Pyrimidine deoxyribonucleotide biosynthesis, UDP => dTTP (module M00938, complete in this genome)
1. UDP => dUDP. dUDP + Thioredoxin disulfide + H2O <=> Thioredoxin + UDP (R02018, EC 1.17.4.1). Catalysed by ribonucleoside-diphosphate reductase alpha chain: P262_01250, P262_01869; ribonucleoside-diphosphate reductase beta chain: P262_01866, P262_01248.
2. dUDP <=> dUTP. ATP + dUDP <=> ADP + dUTP (R02331, EC 2.7.4.6). Catalysed by nucleoside-diphosphate kinase: P262_01470.
3. dUTP => dUMP. dUTP + H2O <=> dUMP + Diphosphate (R02100, EC 3.6.1.23). Catalysed by dUTP diphosphatase: P262_05670.
4. dUMP => dTMP. dUMP + 5,10-Methylenetetrahydrofolate <=> Dihydrofolate + dTMP (R02101, EC 2.1.1.45). Catalysed by thymidylate synthase: P262_01113.
5. dTMP => dTDP. ATP + dTMP <=> ADP + dTDP (R02094, EC 2.7.4.9). Catalysed by dTMP kinase: P262_03454.
6. dTDP <=> dTTP. ATP + dTDP <=> ADP + dTTP (R02093, EC 2.7.4.6). Catalysed by nucleoside-diphosphate kinase: P262_01470.

Pyrimidine ribonucleotide biosynthesis, UMP => UDP/UTP,CDP/CTP (module M00052, complete in this genome)
1. UMP <=> UDP. ATP + UMP <=> ADP + UDP (R00158, EC 2.7.4.22). Catalysed by uridylate kinase: P262_04672.
2. UDP <=> UTP. ATP + UDP <=> ADP + UTP (R00156, EC 2.7.4.6). Catalysed by nucleoside-diphosphate kinase: P262_01470.
3. UTP => CTP. ATP + UTP + Ammonia <=> ADP + Orthophosphate + CTP (R00571, EC 6.3.4.2). Catalysed by CTP synthase: P262_01161. Alternatively: ATP + UTP + L-Glutamine + H2O <=> ADP + Orthophosphate + CTP + L-Glutamate (R00573, EC 6.3.4.2). Catalysed by CTP synthase: P262_01161.
4. CTP <=> CDP. ATP + CDP <=> ADP + CTP (R00570, EC 2.7.4.6). Catalysed by nucleoside-diphosphate kinase: P262_01470.

Pyrimidine degradation, uracil => 3-hydroxypropanoate (module M00939, complete in this genome)
1. Uracil => (Z)-3-Ureidoacrylate peracid. Uracil + Reduced FMN + Oxygen <=> (Z)-3-Ureidoacrylate peracid + FMN (R09936, EC 1.14.99.46). Catalysed by pyrimidine oxygenase: P262_03590; flavin reductase: P262_03597.
2. (Z)-3-Ureidoacrylate peracid => (Z)-3-Peroxyaminoacrylate. (Z)-3-Ureidoacrylate peracid + H2O <=> (Z)-3-Peroxyaminoacrylate + Carbamate (R09947, EC 3.5.1.110). Catalysed by ureidoacrylate peracid hydrolase: P262_03592.
3. (Z)-3-Peroxyaminoacrylate <=> Aminoacrylate (R09982). Catalysed by aminoacrylate peracid reductase: P262_03593.
4. Aminoacrylate => 3-Oxopropanoate. Aminoacrylate + H2O <=> 3-Oxopropanoate + Ammonia (R09983, EC 3.5.1.-). Catalysed by aminoacrylate hydrolase: P262_03595.
5. 3-Oxopropanoate => 3-Hydroxypropanoate. 3-Hydroxypropanoate + NADP+ <=> 3-Oxopropanoate + NADPH + H+ (R09289, EC 1.1.1.-). Catalysed by 3-hydroxypropanoate dehydrogenase: P262_03596; 3-hydroxy acid dehydrogenase / malonic semialdehyde reductase: P262_02840.

Deoxyribonucleotide biosynthesis, ADP/GDP/CDP/UDP => dATP/dGTP/dCTP/dUTP (module M00053, complete in this genome)
1. ADP => dADP. dADP + Thioredoxin disulfide + H2O <=> Thioredoxin + ADP (R02017, EC 1.17.4.1). Catalysed by ribonucleoside-diphosphate reductase alpha chain: P262_01250, P262_01869; ribonucleoside-diphosphate reductase beta chain: P262_01866, P262_01248.
2. dADP => dATP. ATP + dADP <=> ADP + dATP (R01137, EC 2.7.4.6). Catalysed by nucleoside-diphosphate kinase: P262_01470.
3. New starting compound: GDP => dGDP. dGDP + Thioredoxin disulfide + H2O <=> GDP + Thioredoxin (R02019, EC 1.17.4.1). Catalysed by ribonucleoside-diphosphate reductase alpha chain: P262_01250, P262_01869; ribonucleoside-diphosphate reductase beta chain: P262_01866, P262_01248.
4. dGDP => dGTP. ATP + dGDP <=> ADP + dGTP (R01857, EC 2.7.4.6). Catalysed by nucleoside-diphosphate kinase: P262_01470.
5. New starting compound: CDP => dCDP. dCDP + Thioredoxin disulfide + H2O <=> Thioredoxin + CDP (R02024, EC 1.17.4.1). Catalysed by ribonucleoside-diphosphate reductase alpha chain: P262_01250, P262_01869; ribonucleoside-diphosphate reductase beta chain: P262_01866, P262_01248.
6. dCDP <=> dCTP. ATP + dCDP <=> ADP + dCTP (R02326, EC 2.7.4.6). Catalysed by nucleoside-diphosphate kinase: P262_01470.
7. New starting compound: UDP => dUDP. Reaction R02018 (P262_01250, P262_01869, P262_01866, P262_01248), as in step 1 of module M00938.
8. dUDP <=> dUTP. Reaction R02331 (P262_01470), as in step 2 of module M00938.

Further reactions
  Uracil => UMP. UMP + Diphosphate <=> Uracil + 5-Phospho-alpha-D-ribose 1-diphosphate (R00966, EC 2.4.2.9). Catalysed by uracil phosphoribosyltransferase: P262_01501.
  UMP => Uridine. UMP + H2O <=> Uridine + Orthophosphate (R00963, EC 3.1.3.5, 3.1.3.-). Catalysed by 5'-nucleotidase: P262_04002; 5'/3'-nucleotidase: P262_01195; pyrimidine 5'-nucleotidase: P262_04961; 5'-nucleotidase / UDP-sugar diphosphatase: P262_04153.
  Uridine => UMP. ATP + Uridine <=> ADP + UMP (R00964, EC 2.7.1.48). Catalysed by uridine kinase: P262_02032.
  UMP => Uracil. UMP + H2O <=> Uracil + D-Ribose 5-phosphate (R12955, EC 3.2.2.10). Catalysed by pyrimidine/purine-5'-nucleotide nucleosidase: P262_01143.
  Uridine => UMP. UTP + Uridine <=> UDP + UMP (R00967). Catalysed by uridine kinase: P262_02032.
  Uridine => UMP. GTP + Uridine <=> GDP + UMP (R00968, EC 2.7.1.48). Catalysed by uridine kinase: P262_02032.
  Uridine => UMP. ITP + Uridine <=> IDP + UMP (R00970). Catalysed by uridine kinase: P262_02032.
  Uridine => Uracil. Uridine + H2O <=> Uracil + D-Ribose (R01080, EC 3.2.2.3, 3.2.2.8). Catalysed by non-specific riboncleoside hydrolase: P262_04865.
  Uridine <=> Uracil. Uridine + Orthophosphate <=> Uracil + alpha-D-Ribose 1-phosphate (R01876, EC 2.4.2.2, 2.4.2.3). Catalysed by uridine phosphorylase: P262_05446; purine/pyrimidine-nucleoside phosphorylase: P262_04320.
  Uridine => UMP. dGTP + Uridine <=> dGDP + UMP (R01880). Catalysed by uridine kinase: P262_02032.
  Uridine => UMP. dTTP + Uridine <=> dTDP + UMP (R02097). Catalysed by uridine kinase: P262_02032.
  Uridine => UMP. dCTP + Uridine <=> dCDP + UMP (R02327). Catalysed by uridine kinase: P262_02032.
  Uridine => UMP. dUTP + Uridine <=> dUDP + UMP (R02332). Catalysed by uridine kinase: P262_02032.
  dUMP => dUDP. ATP + dUMP <=> ADP + dUDP (R02098, EC 2.7.4.9). Catalysed by dTMP kinase: P262_03454.
  dUMP => Deoxyuridine. dUMP + H2O <=> Deoxyuridine + Orthophosphate (R02102, EC 3.1.3.5, 3.1.3.89, 3.1.3.-). Catalysed by 5'-nucleotidase: P262_04002; 5'/3'-nucleotidase: P262_01195; 5'-deoxynucleotidase: P262_01816; pyrimidine 5'-nucleotidase: P262_04961; 5'-nucleotidase / UDP-sugar diphosphatase: P262_04153.
  Deoxyuridine => dUMP. ATP + Deoxyuridine <=> ADP + dUMP (R02099, EC 2.7.1.21). Catalysed by thymidine kinase: P262_02524.
  Deoxyuridine <=> Uracil. Deoxyuridine + Orthophosphate <=> Uracil + 2-Deoxy-D-ribose 1-phosphate (R02484, EC 2.4.2.3, 2.4.2.4). Catalysed by uridine phosphorylase: P262_05446; thymidine phosphorylase: P262_04944.
  dTMP => Thymidine. dTMP + H2O <=> Thymidine + Orthophosphate (R01569, EC 3.1.3.5, 3.1.3.89, 3.1.3.-). Catalysed by 5'-nucleotidase: P262_04002; 5'/3'-nucleotidase: P262_01195; 5'-deoxynucleotidase: P262_01816; pyrimidine 5'-nucleotidase: P262_04961; 5'-nucleotidase / UDP-sugar diphosphatase: P262_04153.
  Thymidine => dTMP. ATP + Thymidine <=> ADP + dTMP (R01567, EC 2.7.1.21). Catalysed by thymidine kinase: P262_02524.
  dTMP => Thymine. dTMP + H2O <=> Thymine + 2-Deoxy-D-ribose 1-phosphate (R12956, EC 3.2.2.10). Catalysed by pyrimidine/purine-5'-nucleotide nucleosidase: P262_01143.
  Thymidine <=> Thymine + 2-Deoxy-D-ribose 1-phosphate. Thymidine + Orthophosphate <=> Thymine + 2-Deoxy-D-ribose 1-phosphate (R01570, EC 2.4.2.2, 2.4.2.4). Catalysed by thymidine phosphorylase: P262_04944; purine/pyrimidine-nucleoside phosphorylase: P262_04320.
  dTTP => dTMP. dTTP + H2O <=> dTMP + Diphosphate (R11323, EC 3.6.1.9, 3.6.1.-). Catalysed by nucleoside triphosphate diphosphatase: P262_01159; nucleoside triphosphate pyrophosphatase: P262_05336.
  Ureidoacrylate => Aminoacrylate + Carbamate. Ureidoacrylate + H2O <=> Aminoacrylate + Carbamate (R09980, EC 3.5.1.110). Catalysed by ureidoacrylate peracid hydrolase: P262_03592.
  UTP => UMP. UTP + H2O <=> UMP + Diphosphate (R00662, EC 3.6.1.9, 3.6.1.-). Catalysed by nucleoside triphosphate diphosphatase: P262_01159; nucleoside triphosphate pyrophosphatase: P262_05336; UTP pyrophosphatase: P262_05172.
  UTP => dUTP. UTP + Formate <=> dUTP + CO2 + H2O (R11635, EC 1.1.98.6). Catalysed by ribonucleoside-triphosphate reductase (formate): P262_00816.
  CTP => CMP. CTP + H2O <=> CMP + Diphosphate (R00515, EC 3.6.1.65, 3.6.1.9, 3.6.1.-). Catalysed by nucleoside triphosphate diphosphatase: P262_01159; nucleoside triphosphate pyrophosphatase: P262_05336; (d)CTP diphosphatase: P262_03343.
  CMP => Cytosine. CMP + H2O <=> Cytosine + D-Ribose 5-phosphate (R00510, EC 3.2.2.10). Catalysed by pyrimidine/purine-5'-nucleotide nucleosidase: P262_01143.
  Cytosine => Uracil. Cytosine + H2O <=> Uracil + Ammonia (R00974, EC 3.5.4.1). Catalysed by cytosine/creatinine deaminase: P262_04998.
  Cytosine <=> Cytidine. Cytidine + Orthophosphate <=> Cytosine + alpha-D-Ribose 1-phosphate (R02296, EC 2.4.2.2). Catalysed by purine/pyrimidine-nucleoside phosphorylase: P262_04320.
  Cytidine => CMP. ATP + Cytidine <=> ADP + CMP (R00513, EC 2.7.1.48). Catalysed by uridine kinase: P262_02032.
  CMP => Cytidine. CMP + H2O <=> Cytidine + Orthophosphate (R00511, EC 3.1.3.5, 3.1.3.-). Catalysed by 5'-nucleotidase: P262_04002; 5'/3'-nucleotidase: P262_01195; pyrimidine 5'-nucleotidase: P262_04961; 5'-nucleotidase / UDP-sugar diphosphatase: P262_04153.
  Cytidine => CMP. UTP + Cytidine <=> UDP + CMP (R00516). Catalysed by uridine kinase: P262_02032.
  CMP <=> CDP. ATP + CMP <=> ADP + CDP (R00512, EC 2.7.4.25). Catalysed by CMP/dCMP kinase: P262_03684.
  dCTP => dCMP. dCTP + H2O <=> dCMP + Diphosphate (R01668, EC 3.6.1.65). Catalysed by (d)CTP diphosphatase: P262_03343.
  dCMP => Deoxycytidine. dCMP + H2O <=> Deoxycytidine + Orthophosphate (R01664, EC 3.1.3.5, 3.1.3.89, 3.1.3.-). Catalysed by 5'-nucleotidase: P262_04002; 5'/3'-nucleotidase: P262_01195; 5'-deoxynucleotidase: P262_01816; pyrimidine 5'-nucleotidase: P262_04961; 5'-nucleotidase / UDP-sugar diphosphatase: P262_04153.
  dCMP <=> dCDP. ATP + dCMP <=> ADP + dCDP (R01665, EC 2.7.4.25). Catalysed by CMP/dCMP kinase: P262_03684.
  2'-Deoxy-5-hydroxymethylcytidine-5'-diphosphate => 2'-Deoxy-5-hydroxymethylcytidine-5'-triphosphate. 2'-Deoxy-5-hydroxymethylcytidine-5'-diphosphate + ATP <=> 2'-Deoxy-5-hydroxymethylcytidine-5'-triphosphate + ADP (R00139, EC 2.7.4.6). Catalysed by nucleoside-diphosphate kinase: P262_01470.
  Deoxycytidine => Deoxyuridine. Deoxycytidine + H2O <=> Deoxyuridine + Ammonia (R02485, EC 3.5.4.5). Catalysed by cytidine deaminase: P262_01948.
  dCTP => dUTP. dCTP + H2O <=> dUTP + Ammonia (R02325, EC 3.5.4.13). Catalysed by dCTP deaminase: P262_02033.
  Cytidine => CMP. GTP + Cytidine <=> GDP + CMP (R00517, EC 2.7.1.48). Catalysed by uridine kinase: P262_02032.
  Cytidine => CMP. dATP + Cytidine <=> dADP + CMP (R01548). Catalysed by uridine kinase: P262_02032.
  Cytidine => Uridine. Cytidine + H2O <=> Uridine + Ammonia (R01878, EC 3.5.4.5). Catalysed by cytidine deaminase: P262_01948.
  Cytidine => CMP. dGTP + Cytidine <=> dGDP + CMP (R02091). Catalysed by uridine kinase: P262_02032.
  Cytidine => Cytosine. Cytidine + H2O <=> Cytosine + D-Ribose (R02137, EC 3.2.2.8). Catalysed by non-specific riboncleoside hydrolase: P262_04865.
  Cytidine => CMP. dCTP + Cytidine <=> dCDP + CMP (R02371). Catalysed by uridine kinase: P262_02032.
  Cytidine => CMP. dUTP + Cytidine <=> dUDP + CMP (R02372). Catalysed by uridine kinase: P262_02032.
  CTP => dCTP. CTP + Formate <=> dCTP + CO2 + H2O (R11636, EC 1.1.98.6). Catalysed by ribonucleoside-triphosphate reductase (formate): P262_00816.
  5-Methylcytosine => Thymine. 5-Methylcytosine + H2O <=> Thymine + Ammonia (R01411, EC 3.5.4.1). Catalysed by cytosine/creatinine deaminase: P262_04998.
  2',3'-Cyclic UMP => 3'-UMP. 2',3'-Cyclic UMP + H2O <=> 3'-UMP (R03538, EC 3.1.4.16). Catalysed by 2',3'-cyclic-nucleotide 2'-phosphodiesterase / 3'-nucleotidase: P262_00752.
  3'-UMP => Uridine. 3'-UMP + H2O <=> Uridine + Orthophosphate (R01877, EC 3.1.3.6). Catalysed by 2',3'-cyclic-nucleotide 2'-phosphodiesterase / 3'-nucleotidase: P262_00752; 5'/3'-nucleotidase: P262_01195.
  2',3'-Cyclic CMP => 3'-CMP. 2',3'-Cyclic CMP + H2O <=> 3'-CMP (R03929, EC 3.1.4.16). Catalysed by 2',3'-cyclic-nucleotide 2'-phosphodiesterase / 3'-nucleotidase: P262_00752.
  3'-CMP => Cytidine. 3'-CMP + H2O <=> Cytidine + Orthophosphate (R02370, EC 3.1.3.6). Catalysed by 2',3'-cyclic-nucleotide 2'-phosphodiesterase / 3'-nucleotidase: P262_00752; 5'/3'-nucleotidase: P262_01195.

Modules complete in this genome
  De novo pyrimidine biosynthesis, glutamine (+ PRPP) => UMP (M00051)
  Pyrimidine ribonucleotide biosynthesis, UMP => UDP/UTP,CDP/CTP (M00052)
  Deoxyribonucleotide biosynthesis, ADP/GDP/CDP/UDP => dATP/dGTP/dCTP/dUTP (M00053)
  Pyrimidine deoxyribonucleotide biosynthesis, UDP => dTTP (M00938)
  Pyrimidine degradation, uracil => 3-hydroxypropanoate (M00939)
